One subsystem of Marvinbryantia_formatexigens_I_52_DSM_14469 (opencobra/cobratoolbox), a genome-scale metabolic model of Marvinbryantia formatexigens: 3 reactions and 4 genes.

1. GTP diphosphokinase, EC 2.7.6.5
   ATP + GTP => H+ + AMP + Guanosine 3-diphosphate 5-triphosphate  (cytosol)
   Genes: 478749.5.peg.1891 or 478749.5.peg.2443 or 478749.5.peg.992

2. riboflavin kinase, EC 2.7.1.26
   ATP + Riboflavin => H+ + ADP + FMN  (cytosol)
   Genes: 478749.5.peg.4230

3. FMN adenylyltransferase, EC 2.7.7.2
   H+ + ATP + FMN => Diphosphate + FAD  (cytosol)
   Genes: 478749.5.peg.4230

Genes: 478749.5.peg.4230, 478749.5.peg.1891, 478749.5.peg.2443, 478749.5.peg.992

Subsystem: Vitamin B2 metabolism